Reactions with no subsystem in Filifactor alocis (strain ATCC 35896 / D40 B5) (part 3 of 3)
Subsystem of Path2Models BMID000000140685, a genome-scale metabolic model of Filifactor alocis (strain ATCC 35896 / D40 B5). It holds 401 reactions and 188 genes.

reaction | equation | compartment | EC | gene rule | PMID
MNXR52112_i | succinate(2-) + a menaquinone ⇌ a menaquinol + fumarate(2-) | intracellular | 1.3.5.4 | - | -
MNXR63934_i | protoporphyrinogen(2-) + 3 a menaquinone ⇌ 3 a menaquinol + Protoporphyrin | intracellular | 1.3.5.3 | - | -
MNXR24363_i | H2O + dCTP(3-) + an oxidized flavodoxin ⇌ a reduced flavodoxin + CTP(3-) | intracellular | - | - | -
MNXR24365_i | H2O + dATP + an oxidized flavodoxin ⇌ ATP + a reduced flavodoxin | intracellular | - | - | -
MNXR24364_i | H2O + an oxidized flavodoxin + dUTP(3-) ⇌ UTP (3-) + a reduced flavodoxin | intracellular | - | - | -
MNXR24366_i | H2O + dGTP(3-) + an oxidized flavodoxin ⇌ a reduced flavodoxin + GTP | intracellular | - | - | -
MNXR62120_i | H2O + 2'-deoxyribonucleoside triphosphate + an oxidized flavodoxin ⇌ a reduced flavodoxin + ribonucleoside triphosphate | intracellular | - | MetaCyc_GHHW_1364_MONOMER | -
MNXR14612_i | diphosphate(3-) + RNA ⇌ RNA + ribonucleoside triphosphate | intracellular | 2.7.7.48, 2.7.7.6 | MetaCyc_GHHW_1257_MONOMER or MetaCyc_GHHW_1267_MONOMER | -
MNXR17217_i | RNA + ribonucleoside diphosphate ⇌ RNA + phosphate | intracellular | 2.7.7.56, 2.7.7.8 | MetaCyc_GHHW_1146_MONOMER or MetaCyc_GHHW_297_MONOMER | -
MNXR63932_i | H(+) + a 1,2-diacylglycerol-3-phosphate + CTP(3-) ⇌ diphosphate(3-) + a CDP-2,3,4-saturated-diacylglycerol | intracellular | 2.7.7.41 | MetaCyc_GHHW_520_MONOMER | -
MNXR63196_i | 2 H(+) + diphosphate(3-) + AMP + a [tRNAIle2]-2-lysidine34 ⇌ a [tRNAIle2]-cytidine34 + ATP + L-lysinium(1+) | intracellular | 6.3.4.19 | MetaCyc_GHHW_100_MONOMER | -
MNXR63935_i | Dimethylallyl diphosphate + polynucleotide ⇌ diphosphate(3-) + a tRNA containing N6-dimethylallyladenosine | intracellular | 2.5.1.75 | MetaCyc_GHHW_1020_MONOMER | -
MNXR63945_i | H(+) + diphosphate(3-) + GTP ⇌ H(+) + guanosine 3'-diphosphate 5'-triphosphate + H2O | intracellular | 3.1.7.2 | MetaCyc_GHHW_160_MONOMER | -
MNXR20176_i | a biotinylated [BCCP monomer] + diphosphate(3-) + AMP ⇌ a [biotin-carboxyl-carrier protein monomer] + ATP + biotin | intracellular | 6.3.4.15 | MetaCyc_GHHW_488_MONOMER | -
MNXR62383_i | Geranylgeranyl diphosphate + 3 Isopentenyl diphosphate ⇌ 3 diphosphate(3-) + all-trans-Heptaprenyl diphosphate | intracellular | 2.5.1.- | MetaCyc_GHHW_346_MONOMER | -
Deoxynucleoside triphosphate:DNA deoxynucleotidyltransferase | 2'-deoxyribonucleoside triphosphate + DNA ⇌ diphosphate(3-) + DNA | intracellular | 2.7.7.31, 2.7.7.49, 2.7.7.7 | MetaCyc_GHHW_2_MONOMER or MetaCyc_GHHW_245_MONOMER or MetaCyc_GHHW_517_MONOMER or MetaCyc_GHHW_607_MONOMER or MetaCyc_GHHW_1037_MONOMER or MetaCyc_GHHW_1057_MONOMER | -
MNXR61655_i | H2O + a RNA-DNA hybrid ⇌ DNA + a nucleoside monophosphate | intracellular | 3.1.26.4 | MetaCyc_GHHW_112_MONOMER or MetaCyc_GHHW_1151_MONOMER | -
MNXR61637_i | H2O + single-stranded DNA ⇌ a single-stranded oligodeoxyribonucleotide + a nucleoside monophosphate | intracellular | 3.1.11.6 | MetaCyc_GHHW_117_MONOMER or MetaCyc_GHHW_118_MONOMER | -
RXN0-7023 | RNase R degradation substrate RNA: + H2O ⇌ a nucleoside monophosphate + a diribonucleotide: | intracellular | - | MetaCyc_GHHW_918_MONOMER | -
MNXR38001_i | a tRNA precursor with a 5' extension and a short 3' extension ⇌ a tRNA precursor with a 5' extension + a nucleoside monophosphate | intracellular | 3.1.13.5 | - | -
MNXR37999_i | ribonucleoside diphosphate + a tRNA precursor with a 5' extension ⇌ a tRNA precursor with a 5' extension and a short 3' extension + phosphate | intracellular | 2.7.7.56 | MetaCyc_GHHW_1146_MONOMER | -
MNXR24313_i | a polycistronic tRNA precursor ⇌ a tRNA precursor with a 5' extension and a short 3' extension + a polycistronic tRNA precursor | intracellular | 3.1.26.12 | - | -
MNXR37998_i | a tRNA precursor with a 5' extension and a long 3' trailer ⇌ a tRNA precursor with a 5' extension and a short 3' extension + a nucleoside monophosphate | intracellular | 3.1.13.1 | MetaCyc_GHHW_297_MONOMER | -
MNXR19665_i | a tRNA precursor with a 5' extension and a short 3' extension ⇌ a single-stranded RNA + a tRNA precursor with a short 3' extension | intracellular | 3.1.26.5 | MetaCyc_GHHW_1657_MONOMER | -
MNXR19663_i | RNase III mRNA processing substrate ⇌ RNase III processing product mRNA + 2 a single-stranded RNA | intracellular | 3.1.26.3 | MetaCyc_GHHW_357_MONOMER or MetaCyc_GHHW_773_MONOMER | -
MNXR24308_i | a tRNA precursor with a 5' extension ⇌ a single-stranded RNA + an uncharged tRNA | intracellular | 3.1.26.5 | - | -
MNXR38000_i | ribonucleoside diphosphate + an uncharged tRNA ⇌ a tRNA precursor with a short 3' extension + phosphate | intracellular | 2.7.7.56 | MetaCyc_GHHW_1146_MONOMER | -
MNXR38002_i | a tRNA precursor with a short 3' extension ⇌ an uncharged tRNA + a nucleoside monophosphate | intracellular | 3.1.13.5 | - | -
MNXR36846_i | DNA ⇌ DNA + a nucleoside monophosphate | intracellular | 3.1.11.2 | MetaCyc_GHHW_1688_MONOMER | -
MNXR37944_i | a tRNA precursor with a 5' extension and a long 3' trailer ⇌ a tRNA precursor with a 5' extension + a nucleoside monophosphate | intracellular | 3.1.13.1 | MetaCyc_GHHW_918_MONOMER | -
MNXR61738_i | DNA + an alkylated nucleobase ⇌ an alkylated DNA + H2O | intracellular | 3.2.2.21 | MetaCyc_GHHW_787_MONOMER | -
MNXR24306_i | a polycistronic tRNA precursor ⇌ a polycistronic tRNA precursor + a tRNA precursor with a 5' extension and a long 3' trailer | intracellular | 3.1.26.12 | - | -
MNXR62071_i | ATP + messenger RNA ⇌ diphosphate(3-) + messenger RNA | intracellular | 2.7.7.19 | MetaCyc_GHHW_176_MONOMER | -
MNXR22341_i | diphosphate(3-) + AMP + 3-[(3aS,4S,7aS)-7a-methyl-1,5-dioxo-octahydro-1H-inden-4-yl]propanoyl-CoA ⇌ CoA + ATP + 9,17-dioxo-1,2,3,4,10,19-hexanorandrostan-5-oate | intracellular | 6.2.1.3 | MetaCyc_GHHW_852_MONOMER | -
RXN-14006 | S-methyl-5-thio-D-ribulose 1-phosphate(2-) ⇌ 1-methylthio-xylulose 5-phosphate: C6H11O7PS | intracellular | - | - | -
MNXR19906_i | cleaved repressor LexA ⇌ repressor LexA | intracellular | 3.4.21.88 | MetaCyc_GHHW_536_MONOMER or MetaCyc_GHHW_604_MONOMER | -
MNXR48354_i | a tRNA pseudouridine38-40 ⇌ a tRNA uridine38-40 | intracellular | 5.4.99.12 | MetaCyc_GHHW_236_MONOMER or MetaCyc_GHHW_300_MONOMER or MetaCyc_GHHW_506_MONOMER or MetaCyc_GHHW_597_MONOMER | -
MNXR62348_i | a peptidoglycan dimer (meso-diaminopimelate containing) + 2 H2O ⇌ a peptidoglycan with D,D cross-links (meso-diaminopimelate containing) + 2 D-alanine zwitterion + Undecaprenyl diphosphate | intracellular | 3.4.16.4 | MetaCyc_GHHW_145_MONOMER | -
MNXR19851_i | D-alanine zwitterion + a N-acetylglucosamine--N-acetylmuramyl-(tetrapeptide) pyrophosphoryl-undecaprenol ⇌ a lipid II + H2O | intracellular | 3.4.16.4 | MetaCyc_GHHW_145_MONOMER | -
MNXR62278_i | H(+) + a peptidoglycan with D,D cross-link (S. aureus) + 4 D-alanine zwitterion + Undecaprenyl diphosphate ⇌ 2 a peptidoglycan dimer (S. aureus) + 3 H2O | intracellular | 3.4.16.4 | MetaCyc_GHHW_145_MONOMER | -
MNXR62358_i | H(+) + a peptidoglycan with D,D cross-link (E. faecium) + 4 D-alanine zwitterion + Undecaprenyl diphosphate ⇌ 2 a peptidoglycan dimer (E. faeciums) + 3 H2O | intracellular | 3.4.16.4 | MetaCyc_GHHW_145_MONOMER | -
MNXR21182_i | 4 H2O + 2 a peptidoglycan dimer (mycobacteria) ⇌ H(+) + a peptidoglycan with D,D cross-links (mycobacteria) + 4 D-alanine zwitterion + ω, mono-trans,octa-cis-decaprenyl diphosphate | intracellular | - | - | -
MNXR21372_i | H(+) + ω, mono-trans,octa-cis-decaprenyl diphosphate + a peptidoglycan dimer (mycobacteria) ⇌ 2 N-acetylglucosamine--N-acetylmuramyl-(pentapeptide) pyrophosphoryl-decaprenol | intracellular | 2.4.1.- | - | -
MNXR62270_i | H(+) + N-acetylglucosamine--N-acetylmuramyl-(pentapeptide) pyrophosphoryl-decaprenol + UDP ⇌ N-acetylmuramoyl-pentapeptide-diphospho-decaprenol + UDP-N-acetyl-alpha-D-glucosamine(2-) | intracellular | 2.4.1.227 | MetaCyc_GHHW_323_MONOMER | -
MNXR62269_i | UDP-N-acetylmuramoyl-L-alanyl-D-glutamyl-6-carboxy-L-lysyl-D-alanyl-D-alanine + trans,octacis-decaprenyl phosphate ⇌ N-acetylmuramoyl-pentapeptide-diphospho-decaprenol + UMP(2-) | intracellular | 2.7.8.- | MetaCyc_GHHW_326_MONOMER | -
UDP-N-acetyl-D-glucosamine:undecaprenyl-phosphate N-acetyl-D-glucosamine phosphotransferase | UDP-N-acetyl-alpha-D-glucosamine(2-) + ditrans,octacis-undecaprenyl phosphate ⇌ N-acetyl-D-glucosaminyldiphospho-ditrans,octacis-undecaprenol + UMP(2-) | intracellular | 2.7.8.33 | MetaCyc_GHHW_1429_MONOMER | -
MNXR37391_i | ditrans,octacis-undecaprenyl phosphate + UDP-N-acetylmuramoyl-L-alanyl-γ-D-glutamyl-L-lysyl-D-alanine ⇌ N-acetylmuramoyl-L-alanyl-γ-D-glutamyl-L-lysyl- D-alanyl-diphosphoundecaprenol + UMP(2-) | intracellular | 2.7.8.13 | MetaCyc_GHHW_326_MONOMER | -
MNXR62354_i | H(+) + N-acetylmuramoyl-L-alanyl-D-glutamyl-L-lysyl-D-alanine-diphosphoundecaprenyl-N-acetylglucosamine + UDP ⇌ N-acetylmuramoyl-L-alanyl-γ-D-glutamyl-L-lysyl- D-alanyl-diphosphoundecaprenol + UDP-N-acetyl-alpha-D-glucosamine(2-) | intracellular | 2.4.1.227 | MetaCyc_GHHW_323_MONOMER | -
MNXR36198_i | UDP-N-acetylmuramoyl-L-alanyl-gamma-D-glutamyl-L-lysyl-D-alanyl-D-alanine(3-) + ditrans,octacis-undecaprenyl phosphate ⇌ undecaprenyldiphosphonato-N-acetylmuramoyl-L-alanyl-D-gamma-glutamyl-L-lysyl-D-alanyl-D-alanine + UMP(2-) | intracellular | 2.7.8.13 | MetaCyc_GHHW_326_MONOMER | -
RXN-14025 | UMP(2-) + H2O ⇌ uridine + phosphate | intracellular | - | - | -
UDP-N-acetyl-D-mannosamine:N-acetyl-beta-D-glucosaminyldiphosphoundecaprenol beta-1,4-N-acetylmannosaminyltransferase | H(+) + UDP + N-acetyl-beta-D-mannosaminyl-(1->4)-N-acetyl-D-glucosaminyl undecaprenyl diphosphate ⇌ N-acetyl-D-glucosaminyldiphospho-ditrans,octacis-undecaprenol + UDP-N-acetyl-alpha-D-mannosamine | intracellular | 2.4.1.187 | MetaCyc_GHHW_1517_MONOMER | -
MNXR21181_i | 4 H2O + 2 a peptidoglycan dimer (mycobacteria) ⇌ H(+) + a peptidoglycan with L,D cross-links (mycobacteria) + 4 D-alanine zwitterion + ω, mono-trans,octa-cis-decaprenyl diphosphate | intracellular | - | - | -
MNXR62356_i | H(+) + a peptidoglycan tetramer with L,D cross-links (L-lys-D-Asn-L-Lys) + 4 D-alanine zwitterion + Undecaprenyl diphosphate ⇌ 2 a peptidoglycan dimer (tetrapeptide) + 3 H2O | intracellular | 3.4.16.- | - | -
MNXR35070_i | D-alanine zwitterion + UDP-N-acetylmuramoyl-L-alanyl-γ-D-glutamyl-L-lysyl-D-alanine ⇌ UDP-N-acetylmuramoyl-L-alanyl-gamma-D-glutamyl-L-lysyl-D-alanyl-D-alanine(3-) + H2O | intracellular | 3.4.17.14 | - | -
MNXR26369_i | H(+) + UDP-N-acetylmuramoyl-L-alanyl-gamma-D-glutamyl-L-lysyl-D-alanyl-D-alanine(3-) + ADP + phosphate ⇌ ATP + D-alanyl-D-alanine + UDP-N-acetylmuramoyl-L-alanyl-D-gamma-glutamyl-L-lysine(3-) | intracellular | 6.3.2.10 | MetaCyc_GHHW_327_MONOMER | -
MNXR61525_i | undecaprenyldiphosphonato-N-acetyl-(N-acetylglucosaminyl)muramoyl-L-alanyl-gamma-D-glutamyl-L-lysyl-D-alanyl-D-alanine + peptidoglycan ⇌ peptidoglycan + Undecaprenyl diphosphate | intracellular | 2.4.1.129 | - | -
MNXR64195_i | a prenyl-P-P-GlcNAc-ManNAc-P-Gro-(P-Gro)m-(Glc)n + peptidoglycan ⇌ a peptidoglycan-P-GlcNAc-ManNAc-P-Gro-(P-Gro)m(Glc)n + ditrans,octacis-undecaprenyl phosphate | intracellular | 2.7.8.- | - | -
MNXR63920_i | H(+) + a peptidoglycan dimer (meso-diaminopimelate containing) + Undecaprenyl diphosphate ⇌ 2 N-acetylmuramoyl-L-alanyl-D-glutamyl-meso-2,6-diaminopimelyl-D-alanyl-D-alanine-diphosphoundecaprenyl-N-acetylglucosamine | intracellular | 2.4.1.129 | MetaCyc_GHHW_328_MONOMER | -
MNXR22261_i | H(+) + 2-iminoacetate + hydrogen peroxide ⇌ glycine + dioxygen | intracellular | 1.4.3.19 | - | -
MNXR22215_i | 2 Fe(2+) + 2 dioxygen ⇌ 2 Fe(3+) + 2 superoxide | intracellular | - | - | -
MNXR62621_i | H(+) + Fe(2+) + hydrogen peroxide ⇌ Fe(3+) + H2O + hydroxyl | intracellular | - | - | -
MNXR62372_i | H(+) + 8-oxo-dGTP ⇌ dGTP(3-) + hydroxyl | intracellular | - | - | -
MNXR62371_i | H(+) + 8-oxo-GTP ⇌ GTP + hydroxyl | intracellular | - | - | -
rubredoxin:superoxide oxidoreductase | 2 H(+) + superoxide + a reduced rubredoxin ⇌ hydrogen peroxide + an oxidized rubredoxin | intracellular | 1.15.1.2 | MetaCyc_GHHW_1244_MONOMER | -
MNXR61914_i | 2 H2O + 4 ferricytochrome c ⇌ 4 a reduced c-type cytochrome + dioxygen | intracellular | 1.9.3.1 | MetaCyc_GHHW_1162_MONOMER | -
MNXR20792_i | (S)-4,5-dihydroxypentane-2,3-dione ⇌ (2S,4S)-2-methyl-2,4-dihydroxydihydrofuran-3-one | intracellular | - | - | -
MNXR20794_i | H2O + (2S,4S)-2-methyl-2,4-dihydroxydihydrofuran-3-one ⇌ (2S,4S)-2-methyl-2,3,3,4-tetrahydroxytetrahydrofuran | intracellular | - | - | -
MNXR24096_i | H(+) + 3-isopropenyl-6-oxoheptanoate ⇌ 7-hydroxy-4-isopropenyl-7-methyloxepan-2-one | intracellular | 1.14.13.105 | - | -
MNXR22557_i | pyruvate + hydroxylamine ⇌ H2O + pyruvate oxime | intracellular | - | - | -
MNXR62124_i | (S)-4,5-dihydroxypentane-2,3-dione ⇌ (2R,4S)-2-methyl-2,4-dihydroxydihydrofuran-3-one | intracellular | - | - | -
MNXR62125_i | H2O + (2R,4S)-2-methyl-2,4-dihydroxydihydrofuran-3-one ⇌ (2R,4S)-2-methyltetrahydrofuran-2,3,3,4-tetrol | intracellular | - | - | -
MNXR63184_i | 2-acylglycerol ⇌ a monoacylglycerol | intracellular | - | - | -
MNXR24206_i | an insertion sequence element IS30 ⇌ an insertion sequence IS30 with integrated transposon | intracellular | 2.7.7.- | MetaCyc_GHHW_130_MONOMER or MetaCyc_GHHW_173_MONOMER or MetaCyc_GHHW_183_MONOMER or MetaCyc_GHHW_184_MONOMER or MetaCyc_GHHW_208_MONOMER or MetaCyc_GHHW_255_MONOMER or MetaCyc_GHHW_380_MONOMER or MetaCyc_GHHW_381_MONOMER or MetaCyc_GHHW_421_MONOMER or MetaCyc_GHHW_654_MONOMER or MetaCyc_GHHW_908_MONOMER or MetaCyc_GHHW_1082_MONOMER or MetaCyc_GHHW_1327_MONOMER or MetaCyc_GHHW_1355_MONOMER or MetaCyc_GHHW_1522_MONOMER | -
MNXR37313_i | beta-D-glucose 1-phosphate(2-) ⇌ alpha-D-glucose 1-phosphate(2-) | intracellular | - | - | -
MNXR37050_i | beta-D-glucose + alpha-D-glucose 1-phosphate(2-) ⇌ beta-cellobiose + phosphate | intracellular | 2.4.1.20 | - | -
MNXR62577_i | H2O + maltotetraose ⇌ 2 beta-cellobiose | intracellular | 3.2.1.-, 3.2.1.91 | MetaCyc_GHHW_927_MONOMER or MetaCyc_GHHW_930_MONOMER | -
MNXR36908_i | H2O + cellodextrin ⇌ beta-cellobiose | intracellular | 3.2.1.176, 3.2.1.91 | MetaCyc_GHHW_927_MONOMER or MetaCyc_GHHW_930_MONOMER | -
MNXR37051_i | cellodextrin + phosphate ⇌ a 1,4-β-D-glucan + alpha-D-glucose 1-phosphate(2-) | intracellular | 2.4.1.49 | MetaCyc_GHHW_1319_MONOMER | -
MNXR49556_i | an epoxyqueuosine34 in tRNA ⇌ queuosine at position 34 of a tRNA | intracellular | - | - | -
MNXR55552_i | H(+) + guanosine 3',5'-bis(diphosphate) + AMP ⇌ ATP + GDP(2-) | intracellular | 2.7.6.5 | MetaCyc_GHHW_86_MONOMER or MetaCyc_GHHW_160_MONOMER or MetaCyc_GHHW_724_MONOMER or MetaCyc_GHHW_1491_MONOMER | -
MNXR63988_i | H2O + dGDP + an oxidized NrdH glutaredoxin-like protein ⇌ GDP(2-) + a reduced NrdH glutaredoxin-like protein | intracellular | 1.17.4.- | - | -
MNXR63987_i | H2O + dADP + an oxidized NrdH glutaredoxin-like protein ⇌ ADP + a reduced NrdH glutaredoxin-like protein | intracellular | 1.17.4.- | - | -
MNXR62119_i | CDP + an oxidized NrdH glutaredoxin-like protein ⇌ H2O + dCDP + a reduced NrdH glutaredoxin-like protein | intracellular | 1.17.4.- | - | -
MNXR63986_i | UDP + a reduced NrdH glutaredoxin-like protein ⇌ H2O + dUDP + an oxidized NrdH glutaredoxin-like protein | intracellular | 1.17.4.- | - | -
MNXR20028_i | a 3'-terminal unsaturated sugar + a 5'-phosphopolynucleotide ⇌ a DNA containing abasic site | intracellular | 4.2.99.18 | MetaCyc_GHHW_560_MONOMER | -
MNXR21736_i | 4 H(+) + phthalate(2-) + 2,2'-disulfonyl azobenzene + 3-[(4-amino-6-chloro-1,3,5-triazin-2-yl)amino]benzenesulfonate ⇌ Reactive Blue 5 + hydrogen peroxide | intracellular | 1.11.1.19 | MetaCyc_GHHW_1475_MONOMER | -
MNXR2316_i | (6R)-5,10-methenyltetrahydrofolate + ADP + phosphate ⇌ (6S)-5-formyltetrahydrofolate(2-) + ATP | intracellular | 6.3.3.2 | MetaCyc_GHHW_107_MONOMER | -
fluoroacetaldehyde:L-threonine aldehydetransferase | 4-fluoro-L-threonine zwitterion + acetaldehyde ⇌ L-threonine zwitterion + fluoroacetaldehyde | intracellular | 2.2.1.8 | - | -
MNXR62083_i | H(+) + pyrimidine nucleoside + phosphate ⇌ alpha-D-ribose 1-phosphate(2-) + pyrimidine nucleobase | intracellular | 2.4.2.2 | MetaCyc_GHHW_1455_MONOMER | -
MNXR37237_i | purine ribonucleoside + phosphate ⇌ alpha-D-ribose 1-phosphate(2-) + purine nucleobase | intracellular | 2.4.2.1 | MetaCyc_GHHW_1196_MONOMER or MetaCyc_GHHW_1452_MONOMER | -
RXN-14029 | a purine 2'-deoxyribonucleoside: + phosphate ⇌ purine nucleobase + 2-deoxy-alpha-D-ribose 1-phosphate(2-) | intracellular | - | MetaCyc_GHHW_1196_MONOMER or MetaCyc_GHHW_1452_MONOMER | -
MNXR37677_i | purine ribonucleoside + arsenate(2-) ⇌ ribose-1-arsenate + purine nucleobase | intracellular | 2.4.2.1 | MetaCyc_GHHW_1196_MONOMER or MetaCyc_GHHW_1452_MONOMER | -
Nomega,Nomega'-dimethyl-L-arginine dimethylamidohydrolase | H2O + N(omega),N(omega)-dimethyl-L-arginine ⇌ L-citrulline zwitterion + dimethylaminium | intracellular | 3.5.3.18 | MetaCyc_GHHW_966_MONOMER | -
MNXR24228_i | GlcNAc-1,6-anhMurNAc-L-Ala-γ-D-Glu-DAP-D-Ala + H2O ⇌ N-acetyl-β-D-glucosamine(anhydrous)-N-acetylmuramate + L-alanyl-gamma-D-glutamyl-meso-diaminopimelate-D-alanine | intracellular | 3.5.1.28 | MetaCyc_GHHW_20_MONOMER or MetaCyc_GHHW_1147_MONOMER | -
MNXR64194_i | a prenyl-P-P-GlcNAc-ManNAc-P-Gro-(P-Gro)m-(Glc)n + UDP ⇌ a prenyl-P-P-GlcNAc-ManNAc-P-Gro-(P-Gro)n + UDP-D-glucose(2-) | intracellular | 2.4.1.52 | - | -
MNXR24798_i | a prenyl-P-P-GlcNAc-ManNAc-P-Gro-(P-Gro)n + CDP-glycerol(2-) ⇌ a prenyl-P-P-GlcNAc-ManNAc-P-Gro-(P-Gro)n + CMP | intracellular | 2.7.8.12 | - | -
MNXR64193_i | H(+) + 6-O-(1-glycerylphosphonato)-N-acetyl-beta-D-mannosaminyl-(1->4)-N-acetyl-beta-D-glucosaminyl undecaprenyl diphosphate + CMP ⇌ N-acetyl-beta-D-mannosaminyl-(1->4)-N-acetyl-D-glucosaminyl undecaprenyl diphosphate + CDP-glycerol(2-) | intracellular | 2.7.8.- | - | -
MNXR19655_i | DNA combined with exogenous DNA to form a recombinational junction ⇌ resolution of recombinational junction formation of two intact strands | intracellular | 3.1.22.4 | MetaCyc_GHHW_833_MONOMER or MetaCyc_GHHW_1414_MONOMER | -
MNXR62606_i | H2O + Asn-tRNA(Asn) ⇌ 2 H(+) + L-asparagine zwitterion + tRNA(Asn) | intracellular | 3.1.1.29 | MetaCyc_GHHW_356_MONOMER | -
MNXR61873_i | H2O + N-substituted aminoacyl-tRNA ⇌ an N-substituted amino acid + polynucleotide | intracellular | 3.1.1.29 | MetaCyc_GHHW_356_MONOMER | -
MNXR61669_i | H2O + polynucleotide ⇌ a 3' phosphooligonucleotide + nucleoside 3'-phosphate | intracellular | 3.1.31.1 | MetaCyc_GHHW_1309_MONOMER | -
MNXR49662_i | cellodextrin ⇌ cellulose + H2O | intracellular | 3.2.1.4 | MetaCyc_GHHW_897_MONOMER | -
MNXR62578_i | maltotetraose ⇌ cellulose + H2O | intracellular | 3.2.1.- | - | -
MNXR23438_i | H2O + 7H-purine ⇌ 2 H(+) + 8-hydroxypurine | intracellular | - | - | -
MNXR23439_i | H2O + 8-hydroxypurine ⇌ 6,8-dihydroxypurine | intracellular | - | - | -
MNXR23436_i | H2O + hypoxanthine ⇌ 6,8-dihydroxypurine | intracellular | - | - | -
MNXR63612_i | H2O + 6,8-dihydroxypurine ⇌ 4 H(+) + urate | intracellular | - | - | -
MNXR37177_i | a quinone + (S)-malate ⇌ a quinol + oxaloacetate | intracellular | 1.1.5.4 | MetaCyc_GHHW_1396_MONOMER | -
RXN-14026 | CMP + H2O ⇌ cytidine + phosphate | intracellular | - | - | -
MNXR24217_i | a peptidoglycan polymer ⇌ a peptidoglycan polymer with GlcNAc end + a peptidoglycan polymer with 1,6-anhydromuropeptide end | intracellular | 3.2.1.- | MetaCyc_GHHW_803_MONOMER | -
MNXR63871_i | ADP + single-stranded DNA + phosphate ⇌ a supercoiled duplex DNA + ATP | intracellular | - | MetaCyc_GHHW_177_MONOMER or MetaCyc_GHHW_437_MONOMER or MetaCyc_GHHW_476_MONOMER or MetaCyc_GHHW_481_MONOMER or MetaCyc_GHHW_664_MONOMER or MetaCyc_GHHW_691_MONOMER or MetaCyc_GHHW_1315_MONOMER | -
MNXR20037_i | a cis-Δ3-decenoyl-[acp] ⇌ a trans-Δ2-decenoyl-[acp] | intracellular | 5.3.3.14 | - | -
MNXR24194_i | a DNA segment ⇌ a DNA segment in reverse orientation | intracellular | 5.99.1.- | MetaCyc_GHHW_274_MONOMER | -
MNXR63873_i | single-stranded DNA ⇌ a short RNA Segment | intracellular | 2.7.7.- | MetaCyc_GHHW_258_MONOMER | -
MNXR20822_i | a (R)-3-hydroxycerotoyl-[acp] ⇌ a trans-hexacos-2-enoyl-[acp] + H2O | intracellular | 2.3.1.- | - | -
MNXR9193_i | a tRNA pseudouridine32 ⇌ a tRNA uridine32 | intracellular | 5.4.99.28 | MetaCyc_GHHW_238_MONOMER | -
MNXR9197_i | a 23S rRNA pseudouridine2457 ⇌ a 23S rRNA uridine2457 | intracellular | 5.4.99.20 | MetaCyc_GHHW_238_MONOMER | -
MNXR21745_i | a 23S rRNA pseudouridine955/2504/2580 ⇌ a 23S rRNA uridine955/2504/2580 | intracellular | 5.4.99.24 | MetaCyc_GHHW_238_MONOMER | -
MNXR9198_i | a 23S rRNA pseudouridine2604 ⇌ a uridine2604 in 23S rRNA | intracellular | 5.4.99.21 | MetaCyc_GHHW_238_MONOMER | -
MNXR21744_i | a 23S rRNA pseudouridine1911/1915/1917 ⇌ a 23S rRNA uridine1911/1915/1917 | intracellular | 5.4.99.23 | MetaCyc_GHHW_238_MONOMER | -
MNXR49336_i | peptidylproline (ω = 180) ⇌ peptidylproline (ω = 0) | intracellular | 5.2.1.8 | MetaCyc_GHHW_271_MONOMER or MetaCyc_GHHW_1651_MONOMER | -
MNXR61838_i | ATP + double-stranded DNA ⇌ a negatively supercoiled DNA + ADP + phosphate | intracellular | 5.99.1.3 | MetaCyc_GHHW_12_MONOMER or MetaCyc_GHHW_13_MONOMER or MetaCyc_GHHW_228_MONOMER or MetaCyc_GHHW_229_MONOMER | -
MNXR20040_i | a negatively supercoiled DNA ⇌ a relaxed DNA | intracellular | 5.99.1.2 | MetaCyc_GHHW_440_MONOMER or MetaCyc_GHHW_502_MONOMER or MetaCyc_GHHW_1109_MONOMER | -
MNXR61732_i | H2O + a glycopeptide-D-mannosyl-N4-(N-acetyl-D-glucosaminyl)2-asparagine ⇌ a glycopeptide-D-mannosyl-N4-N-acetyl-D-glucosamine + N-acetyl-D-glucosamine-asparagine | intracellular | 3.2.1.96 | MetaCyc_GHHW_221_MONOMER | -
MNXR56429_i | H(+) + serine zwitterion + phosphate ⇌ H(+) + O-phosphonatooxyserine(2-) + H2O | intracellular | 3.1.3.3 | MetaCyc_GHHW_1560_MONOMER | -
MNXR9199_i | a pseudouridine2605 in 23S rRNA ⇌ a 23S rRNA uridine2605 | intracellular | 5.4.99.22 | MetaCyc_GHHW_238_MONOMER or MetaCyc_GHHW_1207_MONOMER | -
MNXR57101_i | H(+) + AMP + Thiamine diphosphate ⇌ ATP + thiamine(1+) | intracellular | 2.7.6.2 | MetaCyc_GHHW_192_MONOMER | -
ATP:protein phosphotransferase | ATP + protein polypeptide chain ⇌ a phosphoprotein + ADP | intracellular | 2.7.1.13, 2.7.11.1, 2.7.11.10, 2.7.11.11, 2.7.11.12, 2.7.11.13, 2.7.11.17, 2.7.11.21, 2.7.11.22, 2.7.11.24, 2.7.11.25, 2.7.11.30, 2.7.11.8, 2.7.11.9, 2.7.12.1, 2.7.12.2 | MetaCyc_GHHW_189_MONOMER | -
MNXR24544_i | a (R)-3-hydroxylignoceroyl-[acp] ⇌ a trans-tetracos-2-enoyl-[acp] + H2O | intracellular | 2.3.1.- | - | -
MNXR24494_i | a (R)-3-hydroxyarachidoyl-[acp] ⇌ a trans-eicos-2-enoyl-[acp] + H2O | intracellular | 2.3.1.- | - | -
Nucleotide phosphohydrolase | H2O + a nucleotide ⇌ ribonucleoside + phosphate | intracellular | 3.1.3.31 | MetaCyc_GHHW_167_MONOMER | -
BIOMASS_REACTION | glycine + L-tyrosine zwitterion + L-aspartate(1-) + L-lysinium(1+) + L-threonine zwitterion + L-isoleucine zwitterion + L-leucine zwitterion + L-valine zwitterion + L-argininium(1+) + L-asparagine zwitterion + glutamate(1-) + L-glutamine zwitterion + L-proline + L-histidine zwitterion + L-alanine zwitterion + L-serine + L-cysteine zwitterion + L-methionine zwitterion + L-phenylalanine + L-tryptophan zwitterion + AMP + GMP(3-) + CMP + UMP(2-) + dAMP + dGMP(2-) + dCMP(2-) + dTMP + glycogen + ATP → ADP + phosphate + biomass | biomass | - | - | -
MNXR61623_i | acetoacetate + butanoyl-CoA ⇌ butyrate + acetoacetyl-CoA | intracellular | 2.8.3.9 | - | -
MNXR20180_i | crotonoyl-CoA(4-) + a reduced electron-transfer flavoprotein ⇌ an oxidized electron-transfer flavoprotein + butanoyl-CoA | intracellular | 1.3.8.1 | MetaCyc_GHHW_859_MONOMER or MetaCyc_GHHW_1192_MONOMER | -
MNXR20413_i | an oxidized electron-transfer flavoprotein + glutaryl-CoA(5-) ⇌ a reduced electron-transfer flavoprotein + trans-glutaconyl-CoA | intracellular | 1.3.8.- | - | -
MNXR19827_i | polypeptide ⇌ 2 polypeptide | intracellular | 3.4.11.-, 3.4.11.2, 3.4.21.- | MetaCyc_GHHW_861_MONOMER | -